Cardiolipin Biosynthesis CL(18:2(9Z,12Z)/18:1(9Z)/18:0/20:5(5Z,8Z,11Z,14Z,17Z)) (SMP0295198, PW300841)

Organism: Mus musculus
Category: Metabolite Pathway / Metabolic
Propagated by homology from PW219130

Summary
Cardiolipin (CL) is an important component of the inner mitochondrial membrane where it constitutes about 20% of the total lipid composition. It is essential for the optimal function of numerous enzymes that are involved in mitochondrial energy metabolism (Wikipedia). Cardiolipin biosynthesis occurs mainly in the mitochondria, but there also exists an alternative synthesis route for CDP-diacylglycerol that takes place in the endoplasmic reticulum. This second route may supplement this pathway. All membrane-localized enzymes are coloured dark green in the image. First, dihydroxyacetone phosphate (or glycerone phosphate) from glycolysis is used by the cytosolic enzyme glycerol-3-phosphate dehydrogenase [NAD(+)] to synthesize sn-glycerol 3-phosphate. Second, the mitochondrial outer membrane enzyme glycerol-3-phosphate acyltransferase esterifies an acyl-group to the sn-1 position of sn-glycerol 3-phosphate to form 1-acyl-sn-glycerol 3-phosphate (lysophosphatidic acid or LPA). Third, the enzyme 1-acyl-sn-glycerol-3-phosphate acyltransferase converts LPA into phosphatidic acid (PA or 1,2-diacyl-sn-glycerol 3-phosphate) by esterifying an acyl-group to the sn-2 position of the glycerol backbone. PA is then transferred to the inner mitochondrial membrane to continue cardiolipin synthesis. Fourth, magnesium-dependent phosphatidate cytidylyltransferase catalyzes the conversion of PA into CDP-diacylglycerol. Fifth, CDP-diacylglycerol--glycerol-3-phosphate 3-phosphatidyltransferase synthesizes phosphatidylglycerophosphate (PGP). Sixth, phosphatidylglycerophosphatase and protein-tyrosine phosphatase dephosphorylates PGP to form phosphatidylglycerol (PG). Last, cardiolipin synthase catalyzes the synthesis of cardiolipin by transferring a phosphatidyl group from a second CDP-diacylglycerol to PG. It requires a divalent metal cation cofactor.

Proteins
Glycerol-3-phosphate dehydrogenase [NAD(+)], cytoplasmic (Gpd1, P13707); Glycerol-3-phosphate dehydrogenase [NAD(+)], cytoplasmic (Gpd1, Q5DTS5); 1-Acyl-sn-glycerol-3-phosphate acyltransferase epsilon (Agpat5, Q9D1E8); 1-acyl-sn-glycerol-3-phosphate acyltransferase epsilon (Agpat5, Q8CGN6); Phosphatidate cytidylyltransferase 2 (Cds2, Q99L43); Phosphatidate cytidylyltransferase 2 (Cds2, Q6NSU1); CDP-diacylglycerol--glycerol-3-phosphate 3-phosphatidyltransferase, mitochondrial (Pgs1, Q8BHF7); CDP-diacylglycerol--glycerol-3-phosphate 3-phosphatidyltransferase, mitochondrial (Pgs1, Q8R4R7); Phosphatidylglycerophosphatase and protein-tyrosine phosphatase 1 (Ptpmt1, Q66GT5); Phosphatidylglycerophosphatase and protein-tyrosine phosphatase 1 (Ptpmt1, Q9D622); Glycerol-3-phosphate acyltransferase; Cardiolipin synthase

Genes in the diagram
Gpam, Crls1

Metabolites
CDP-DG(18:0/20:5(5Z,8Z,11Z,14Z,17Z)); CDP-DG(18:2(9Z,12Z)/18:1(9Z)); Coenzyme A; Cytidine monophosphate; Cytidine triphosphate; Dihydroxyacetone phosphate; Glycerol 3-phosphate; Hydrogen Ion; Linoleoyl-CoA; LysoPA(18:2(9Z,12Z)/0:0); NAD; NADH; Oleoyl-CoA; PA(18:2(9Z,12Z)/18:1(9Z)); PG(16:0/16:0); PGP(18:2(9Z,12Z)/18:1(9Z)); Phosphate; Pyrophosphate; Water

Reactions among these elements
1. Dihydroxyacetone phosphate + NADH => Glycerol 3-phosphate + NAD; catalyst: Glycerol-3-phosphate dehydrogenase [NAD(+)], cytoplasmic (Gpd1)
2. Linoleoyl-CoA + Glycerol 3-phosphate => Coenzyme A + LysoPA(18:2(9Z,12Z)/0:0); catalyst: Glycerol-3-phosphate acyltransferase (Gpam), glycerol-3-phosphate acyltransferase
3. LysoPA(18:2(9Z,12Z)/0:0) + Oleoyl-CoA => PA(18:2(9Z,12Z)/18:1(9Z)) + Coenzyme A; catalyst: 1-Acyl-sn-glycerol-3-phosphate acyltransferase epsilon (Agpat5)
4. Cytidine triphosphate + PA(18:2(9Z,12Z)/18:1(9Z)) => Pyrophosphate + CDP-DG(18:2(9Z,12Z)/18:1(9Z)); catalyst: Phosphatidate cytidylyltransferase 2 (Cds2)
5. CDP-DG(18:2(9Z,12Z)/18:1(9Z)) + Glycerol 3-phosphate => PGP(18:2(9Z,12Z)/18:1(9Z)) + Cytidine monophosphate; catalyst: CDP-diacylglycerol--glycerol-3-phosphate 3-phosphatidyltransferase, mitochondrial (Pgs1)

References
PMID 3027100, PMID 3755721, PMID 3015943, PMID 1721057, PMID 16682971, PMID 16141072